aromatic biogenic amine degradation (bacteria) in an organism or community that the file does not name
Subsystem of GCA_002925905.1 (dienerlab/2026_strain_course), a genome-scale metabolic model of an organism or community that the file does not name. It holds 44 reactions and 19 genes.

- H2O + NADP + 2,5-Dioxopentanoate ⇌ 2 H+ + NADPH + 2-Oxoglutarate in the cytosol. 2,5-dioxopentanoate:NADP+ 5-oxidoreductase (EC 1.2.1.3), encoded by PRDB01000001_1_1227 or PRDB01000001_1_718 or PRDB01000001_1_760 or PRDB01000001_1_866 or PRDB01000001_1_880 or PRDB01000002_1_223 or PRDB01000002_1_49 or PRDB01000005_1_69 or PRDB01000006_1_224 or PRDB01000007_1_26 or PRDB01000007_1_68 or PRDB01000007_1_75 or PRDB01000008_1_181 or PRDB01000011_1_191.
- H2O + NAD + Acetaldehyde → 2 H+ + NADH + Acetate in the cytosol. Acetaldehyde:NAD+ oxidoreductase (EC 1.2.1.3), encoded by PRDB01000001_1_1227 or PRDB01000001_1_718 or PRDB01000001_1_760 or PRDB01000001_1_866 or PRDB01000001_1_880 or PRDB01000002_1_223 or PRDB01000002_1_49 or PRDB01000005_1_69 or PRDB01000006_1_224 or PRDB01000007_1_26 or PRDB01000007_1_68 or PRDB01000007_1_75 or PRDB01000008_1_181 or PRDB01000011_1_191.
- 2 H+ + NADH + beta-Alanine ⇌ H2O + NAD + 3-Aminopropanal in the cytosol. 3-aminopropanal:NAD+ oxidoreductase (EC 1.2.1.3), encoded by PRDB01000001_1_1227 or PRDB01000001_1_718 or PRDB01000001_1_760 or PRDB01000001_1_866 or PRDB01000001_1_880 or PRDB01000002_1_223 or PRDB01000002_1_49 or PRDB01000005_1_69 or PRDB01000006_1_224 or PRDB01000007_1_26 or PRDB01000007_1_68 or PRDB01000007_1_75 or PRDB01000008_1_181 or PRDB01000011_1_191.
- H2O + NAD + D-Glyceraldehyde → 2 H+ + NADH + Glycerate in the cytosol. D-Glyceraldehyde:NAD+ oxidoreductase (EC 1.2.1.3), encoded by PRDB01000001_1_1227 or PRDB01000001_1_718 or PRDB01000001_1_760 or PRDB01000001_1_866 or PRDB01000001_1_880 or PRDB01000002_1_223 or PRDB01000002_1_49 or PRDB01000005_1_69 or PRDB01000006_1_224 or PRDB01000007_1_26 or PRDB01000007_1_68 or PRDB01000007_1_75 or PRDB01000008_1_181 or PRDB01000011_1_191.
- H2O + NADP + 4-Aminobutanal → 2 H+ + NADPH + GABA in the cytosol. 4-Aminobutyraldehyde:NAD+ oxidoreductase (EC 1.2.1.3), encoded by PRDB01000001_1_1227 or PRDB01000001_1_718 or PRDB01000001_1_760 or PRDB01000001_1_866 or PRDB01000001_1_880 or PRDB01000002_1_223 or PRDB01000002_1_49 or PRDB01000005_1_69 or PRDB01000006_1_224 or PRDB01000007_1_26 or PRDB01000007_1_68 or PRDB01000007_1_75 or PRDB01000008_1_181 or PRDB01000011_1_191.
- H2O + O2 + Tryptamine → NH3 + H2O2 + Indoleacetaldehyde in the cytosol. Tryptamine:oxygen oxidoreductase(deaminating)(flavin-containing) (EC 1.4.3.21, 1.4.3.4), encoded by PRDB01000002_1_4 or PRDB01000002_1_589 or PRDB01000002_1_98 or PRDB01000009_1_84.
- H2O + NAD + Indoleacetaldehyde ⇌ 2 H+ + NADH + Indoleacetate in the cytosol. Indole-3-acetaldehyde:NAD+ oxidoreductase (EC 1.2.1.3), encoded by PRDB01000001_1_1227 or PRDB01000001_1_718 or PRDB01000001_1_760 or PRDB01000001_1_866 or PRDB01000001_1_880 or PRDB01000002_1_223 or PRDB01000002_1_49 or PRDB01000005_1_69 or PRDB01000006_1_224 or PRDB01000007_1_26 or PRDB01000007_1_68 or PRDB01000007_1_75 or PRDB01000008_1_181 or PRDB01000011_1_191.
- H2O + O2 + Tyramine → NH3 + H2O2 + 4-Hydroxyphenylacetaldehyde in the cytosol. Tyramine:oxygen oxidoreductase(deaminating)(flavin-containing) (EC 1.4.3.21, 1.4.3.4), encoded by PRDB01000002_1_4 or PRDB01000002_1_589 or PRDB01000002_1_98 or PRDB01000009_1_84.
- H2O + NAD + 4-Hydroxyphenylacetaldehyde ⇌ 2 H+ + NADH + 4-Hydroxyphenylacetate in the cytosol. 4-Hydroxyphenylacetaldehyde:NAD+ oxidoreductase (EC 1.2.1.5), encoded by PRDB01000001_1_1227 or PRDB01000001_1_880 or PRDB01000002_1_49 or PRDB01000006_1_224 or PRDB01000007_1_26 or PRDB01000007_1_75 or PRDB01000008_1_181 or PRDB01000011_1_191.
- H+ + O2 + NADH + 4-Hydroxyphenylacetate → H2O + NAD + Homoprotocatechuate in the cytosol. 4-hydroxyphenylacetate,NADH:oxygen oxidoreductase (3-hydroxylating) (EC 1.14.14.9), encoded by PRDB01000001_1_873.
- H2O + NAD + Protocatechuatealdehyde ⇌ 2 H+ + NADH + Homoprotocatechuate in the cytosol. 3,4-Dihydroxyphenylacetaldehyde:NAD+ oxidoreductase (EC 1.2.1.3), encoded by PRDB01000001_1_1227 or PRDB01000001_1_718 or PRDB01000001_1_760 or PRDB01000001_1_866 or PRDB01000001_1_880 or PRDB01000002_1_223 or PRDB01000002_1_49 or PRDB01000005_1_69 or PRDB01000006_1_224 or PRDB01000007_1_26 or PRDB01000007_1_68 or PRDB01000007_1_75 or PRDB01000008_1_181 or PRDB01000011_1_191.
- H2O + O2 + Aminoacetone → NH3 + H2O2 + 2-Oxopropanal in the cytosol. Aminoacetone:oxygen oxidoreductase(deaminating)(flavin-containing) (EC 1.4.3.21, 1.4.3.4), encoded by PRDB01000002_1_4 or PRDB01000002_1_589 or PRDB01000002_1_98 or PRDB01000009_1_84.
- H2O + O2 + Arterenol → NH3 + H2O2 + 3,4-Dihydroxymandelaldehyde in the cytosol. 4-[(1R)-2-Amino-1-hydroxyethyl]-1,2-benzenediol:oxygen oxidoreductase(deaminating)(flavin-containing) (EC 1.4.3.21, 1.4.3.4), encoded by PRDB01000002_1_4 or PRDB01000002_1_589 or PRDB01000002_1_98 or PRDB01000009_1_84.
- H2O + NAD + 3,4-Dihydroxymandelaldehyde ⇌ 2 H+ + NADH + Dihydroxymandelic acid in the cytosol. 3,4-Dihydroxymandelaldehyde:NAD+ oxidoreductase (EC 1.2.1.3), encoded by PRDB01000001_1_1227 or PRDB01000001_1_718 or PRDB01000001_1_760 or PRDB01000001_1_866 or PRDB01000001_1_880 or PRDB01000002_1_223 or PRDB01000002_1_49 or PRDB01000005_1_69 or PRDB01000006_1_224 or PRDB01000007_1_26 or PRDB01000007_1_68 or PRDB01000007_1_75 or PRDB01000008_1_181 or PRDB01000011_1_191.
- H2O + NAD + 4-Aminobutanal → 2 H+ + NADH + GABA in the cytosol. 4-aminobutanal:NAD+ 1-oxidoreductase (EC 1.2.1.3), encoded by PRDB01000001_1_1227 or PRDB01000001_1_718 or PRDB01000001_1_760 or PRDB01000001_1_866 or PRDB01000001_1_880 or PRDB01000002_1_223 or PRDB01000002_1_49 or PRDB01000005_1_69 or PRDB01000006_1_224 or PRDB01000007_1_26 or PRDB01000007_1_68 or PRDB01000007_1_75 or PRDB01000008_1_181 or PRDB01000011_1_191.
- H2O + O2 + Phenethylamine → NH3 + H2O2 + alpha-Tolualdehyde in the cytosol. Phenethylamine:oxygen oxidoreductase (deaminating) (EC 1.4.3.21, 1.4.3.4), encoded by PRDB01000002_1_4 or PRDB01000002_1_589 or PRDB01000002_1_98 or PRDB01000009_1_84.
- H2O + O2 + Serotonin → NH3 + H2O2 + 5-Hydroxyindoleacetaldehyde in the cytosol. 5-Hydroxytryptamine:oxygen oxidoreductase(deaminating)(flavin-containing) (EC 1.4.3.21, 1.4.3.4), encoded by PRDB01000002_1_4 or PRDB01000002_1_589 or PRDB01000002_1_98 or PRDB01000009_1_84.
- H2O + NAD + 5-Hydroxyindoleacetaldehyde ⇌ 2 H+ + NADH + 5-Hydroxyindoleacetate in the cytosol. 5-Hydroxyindoleacetaldehyde:NAD+ oxidoreductase (EC 1.2.1.3), encoded by PRDB01000001_1_1227 or PRDB01000001_1_718 or PRDB01000001_1_760 or PRDB01000001_1_866 or PRDB01000001_1_880 or PRDB01000002_1_223 or PRDB01000002_1_49 or PRDB01000005_1_69 or PRDB01000006_1_224 or PRDB01000007_1_26 or PRDB01000007_1_68 or PRDB01000007_1_75 or PRDB01000008_1_181 or PRDB01000011_1_191.
- H2O + O2 + L-Adrenaline → H2O2 + 3,4-Dihydroxymandelaldehyde + Methanamine in the cytosol. 4-[(1R)-1-Hydroxy-2-(methylamino)ethyl]-1,2-benzenediol:oxygen oxidoreductase(deaminating)(flavin-containing) (EC 1.4.3.21, 1.4.3.4), encoded by PRDB01000002_1_4 or PRDB01000002_1_589 or PRDB01000002_1_98 or PRDB01000009_1_84.
- H2O + NAD + 2-Propyn-1-al ⇌ 2 H+ + NADH + Propynoate in the cytosol. 2-Propyn-1-al:NAD+ oxidoreductase (EC 1.2.1.3), encoded by PRDB01000001_1_1227 or PRDB01000001_1_718 or PRDB01000001_1_760 or PRDB01000001_1_866 or PRDB01000001_1_880 or PRDB01000002_1_223 or PRDB01000002_1_49 or PRDB01000005_1_69 or PRDB01000006_1_224 or PRDB01000007_1_26 or PRDB01000007_1_68 or PRDB01000007_1_75 or PRDB01000008_1_181 or PRDB01000011_1_191.
- 2 H2O + NAD + Glucurone → 3 H+ + NADH + D-Glucarate in the cytosol. D-Glucuronolactone:NAD+ oxidoreductase (EC 1.2.1.3), encoded by PRDB01000001_1_1227 or PRDB01000001_1_718 or PRDB01000001_1_760 or PRDB01000001_1_866 or PRDB01000001_1_880 or PRDB01000002_1_223 or PRDB01000002_1_49 or PRDB01000005_1_69 or PRDB01000006_1_224 or PRDB01000007_1_26 or PRDB01000007_1_68 or PRDB01000007_1_75 or PRDB01000008_1_181 or PRDB01000011_1_191.
- H2O + NAD + 4-Trimethylammoniobutanal ⇌ 2 H+ + NADH + gamma-butyrobetaine in the cytosol. 4-Trimethylammoniobutanal:NAD+ 1-oxidoreductase (EC 1.2.1.3), encoded by PRDB01000001_1_1227 or PRDB01000001_1_718 or PRDB01000001_1_760 or PRDB01000001_1_866 or PRDB01000001_1_880 or PRDB01000002_1_223 or PRDB01000002_1_49 or PRDB01000005_1_69 or PRDB01000006_1_224 or PRDB01000007_1_26 or PRDB01000007_1_68 or PRDB01000007_1_75 or PRDB01000008_1_181 or PRDB01000011_1_191.
- H+ + O2 + NADH + 3-Hydroxyphenylacetate → H2O + NAD + Homoprotocatechuate in the cytosol. 3-Hydroxyphenylacetate,NADH:oxygen oxidoreductase (3-hydroxylating) (EC 1.14.14.9), encoded by PRDB01000001_1_873.
- H2O + NAD + 3-Oxo-2-methylpropanoate ⇌ 2 H+ + NADH + Methylmalonate in the cytosol. (S)-Methylmalonate semialdehyde:NAD+ oxidoreductase (EC 1.2.1.3), encoded by PRDB01000001_1_1227 or PRDB01000001_1_718 or PRDB01000001_1_760 or PRDB01000001_1_866 or PRDB01000001_1_880 or PRDB01000002_1_223 or PRDB01000002_1_49 or PRDB01000005_1_69 or PRDB01000006_1_224 or PRDB01000007_1_26 or PRDB01000007_1_68 or PRDB01000007_1_75 or PRDB01000008_1_181 or PRDB01000011_1_191.
- H2O + O2 + N-Acetylputrescine → NH3 + H2O2 + N4-Acetylaminobutanal in the cytosol. N-Acetylputrescine:oxygen oxidoreductase(deaminating)(flavin-containing) (EC 1.4.3.21, 1.4.3.4), encoded by PRDB01000002_1_4 or PRDB01000002_1_589 or PRDB01000002_1_98 or PRDB01000009_1_84.
- H2O + NAD + N4-Acetylaminobutanal ⇌ 2 H+ + NADH + 4-Acetamidobutanoate in the cytosol. N4-Acetylaminobutanal:NAD+ oxidoreductase (EC 1.2.1.3), encoded by PRDB01000001_1_1227 or PRDB01000001_1_718 or PRDB01000001_1_760 or PRDB01000001_1_866 or PRDB01000001_1_880 or PRDB01000002_1_223 or PRDB01000002_1_49 or PRDB01000005_1_69 or PRDB01000006_1_224 or PRDB01000007_1_26 or PRDB01000007_1_68 or PRDB01000007_1_75 or PRDB01000008_1_181 or PRDB01000011_1_191.
- H2O + NAD + Imidazole acetaldehyde ⇌ 2 H+ + NADH + 4-Imidazoleacetate in the cytosol. Imidazole acetaldehyde:NAD+ oxidoreductase (EC 1.2.1.3), encoded by PRDB01000001_1_1227 or PRDB01000001_1_718 or PRDB01000001_1_760 or PRDB01000001_1_866 or PRDB01000001_1_880 or PRDB01000002_1_223 or PRDB01000002_1_49 or PRDB01000005_1_69 or PRDB01000006_1_224 or PRDB01000007_1_26 or PRDB01000007_1_68 or PRDB01000007_1_75 or PRDB01000008_1_181 or PRDB01000011_1_191.
- H2O + O2 + Dopamine → NH3 + H2O2 + Protocatechuatealdehyde in the cytosol. 4-(2-Aminoethyl)-1,2-benzenediol:oxygen oxidoreductase(deaminating)(flavin-containing) (EC 1.4.3.21, 1.4.3.4), encoded by PRDB01000002_1_4 or PRDB01000002_1_589 or PRDB01000002_1_98 or PRDB01000009_1_84.
- H2O + NAD + 3alpha,7alpha-Dihydroxy-5beta-cholestan-26-al ⇌ 2 H+ + NADH + 3alpha,7alpha-Dihydroxy-5beta-cholestanate in the cytosol. 3alpha,7alpha-Dihydroxy-5beta-cholestan-26-al:NAD+ oxidoreductase (EC 1.2.1.3), encoded by PRDB01000001_1_1227 or PRDB01000001_1_718 or PRDB01000001_1_760 or PRDB01000001_1_866 or PRDB01000001_1_880 or PRDB01000002_1_223 or PRDB01000002_1_49 or PRDB01000005_1_69 or PRDB01000006_1_224 or PRDB01000007_1_26 or PRDB01000007_1_68 or PRDB01000007_1_75 or PRDB01000008_1_181 or PRDB01000011_1_191.
- H2O + O2 + 3-Methylhistamine → NH3 + H2O2 + Methylimidazoleacetaldehyde in the cytosol. N-Methylhistamine:oxygen oxidoreductase (deaminating) (copper-containing) (EC 1.4.3.21, 1.4.3.4), encoded by PRDB01000002_1_4 or PRDB01000002_1_589 or PRDB01000002_1_98 or PRDB01000009_1_84.
- H2O + O2 + 3-Methoxytyramine → NH3 + H2O2 + 3-Methoxy-4-hydroxyphenylacetaldehyde in the cytosol. 3-Methoxytyramine:oxygen oxidoreductase (deaminating) (copper-containing) (EC 1.4.3.21, 1.4.3.4), encoded by PRDB01000002_1_4 or PRDB01000002_1_589 or PRDB01000002_1_98 or PRDB01000009_1_84.
- H2O + O2 + L-Normetanephrine → NH3 + H2O2 + 3-Methoxy-4-hydroxyphenylglycolaldehyde in the cytosol. L-Normetanephrine:oxygen oxidoreductase (deaminating) (copper-containing) (EC 1.4.3.21, 1.4.3.4), encoded by PRDB01000002_1_4 or PRDB01000002_1_589 or PRDB01000002_1_98 or PRDB01000009_1_84.
- H2O + NAD + 3-Methoxy-4-hydroxyphenylglycolaldehyde ⇌ 2 H+ + NADH + Vanillylmandelic acid in the cytosol. 3-Methoxy-4-hydroxyphenylglycolaldehyde:NAD+ oxidoreductase (EC 1.2.1.3), encoded by PRDB01000001_1_1227 or PRDB01000001_1_718 or PRDB01000001_1_760 or PRDB01000001_1_866 or PRDB01000001_1_880 or PRDB01000002_1_223 or PRDB01000002_1_49 or PRDB01000005_1_69 or PRDB01000006_1_224 or PRDB01000007_1_26 or PRDB01000007_1_68 or PRDB01000007_1_75 or PRDB01000008_1_181 or PRDB01000011_1_191.
- H2O + O2 + L-Metanephrine → H2O2 + Methanamine + 3-Methoxy-4-hydroxyphenylglycolaldehyde in the cytosol. L-Metanephrine:oxygen oxidoreductase (deaminating) (flavin-containing) (EC 1.4.3.21, 1.4.3.4), encoded by PRDB01000002_1_4 or PRDB01000002_1_589 or PRDB01000002_1_98 or PRDB01000009_1_84.
- O2 + 3-Hydroxykynurenamine → NH3 + H2O2 + Quinoline-4,8-diol in the cytosol. 3-Hydroxykynurenamine:oxygen oxidoreductase(deaminating)(flavin-containing) (EC 1.4.3.21, 1.4.3.4), encoded by PRDB01000002_1_4 or PRDB01000002_1_589 or PRDB01000002_1_98 or PRDB01000009_1_84.
- O2 + 5-Hydroxykynurenamine → NH3 + H2O2 + Quinoline-4,6-diol in the cytosol. 5-Hydroxykynurenamine:oxygen oxidoreductase(deaminating)(flavin-containing) (EC 1.4.3.21, 1.4.3.4), encoded by PRDB01000002_1_4 or PRDB01000002_1_589 or PRDB01000002_1_98 or PRDB01000009_1_84.
- H2O + NAD + 2-Chloroethanal ⇌ 2 H+ + NADH + Chloroacetic acid in the cytosol. Chloroacetaldehyde:NAD+ oxidoreductase (EC 1.2.1.3), encoded by PRDB01000001_1_1227 or PRDB01000001_1_866 or PRDB01000001_1_880 or PRDB01000002_1_223 or PRDB01000002_1_49 or PRDB01000005_1_69 or PRDB01000006_1_224 or PRDB01000007_1_26 or PRDB01000007_1_68 or PRDB01000008_1_181 or PRDB01000011_1_191.
- H2O + NAD + Perillaldehyde ⇌ 2 H+ + NADH + Perillic acid in the cytosol. Aldehyde:NAD+ oxidoreductase (EC 1.2.1.3), encoded by PRDB01000001_1_1227 or PRDB01000001_1_718 or PRDB01000001_1_760 or PRDB01000001_1_866 or PRDB01000001_1_880 or PRDB01000002_1_223 or PRDB01000002_1_49 or PRDB01000005_1_69 or PRDB01000006_1_224 or PRDB01000007_1_26 or PRDB01000007_1_68 or PRDB01000007_1_75 or PRDB01000008_1_181 or PRDB01000011_1_191.
- H2O + NAD + octanal ⇌ 2 H+ + NADH + octanoate in the cytosol. 1-octanal dehydrogenase (NAD+) (EC 1.2.1.3), encoded by PRDB01000001_1_1227 or PRDB01000001_1_718 or PRDB01000001_1_760 or PRDB01000001_1_866 or PRDB01000001_1_880 or PRDB01000002_1_223 or PRDB01000002_1_49 or PRDB01000005_1_69 or PRDB01000006_1_224 or PRDB01000007_1_26 or PRDB01000007_1_68 or PRDB01000007_1_75 or PRDB01000008_1_181 or PRDB01000011_1_191.
- H2O + NAD + 1-Octanal ⇌ 2 H+ + NADH + octanoate in the cytosol. fatty aldehyde dehydrogenase (EC 1.2.1.3), encoded by PRDB01000001_1_1227 or PRDB01000001_1_718 or PRDB01000001_1_760 or PRDB01000001_1_866 or PRDB01000001_1_880 or PRDB01000002_1_223 or PRDB01000002_1_49 or PRDB01000005_1_69 or PRDB01000006_1_224 or PRDB01000007_1_26 or PRDB01000007_1_68 or PRDB01000007_1_75 or PRDB01000008_1_181 or PRDB01000011_1_191.
- H2O + O2 + Didemethylcitalopram → NH3 + H2O2 + Citalopram aldehyde in the cytosol. didemethylcitalopram:oxygen oxidoreductase(deaminating)(flavin-containing) (EC 1.4.3.21, 1.4.3.4), encoded by PRDB01000002_1_4 or PRDB01000002_1_589 or PRDB01000002_1_98 or PRDB01000009_1_84.
- H2O + O2 + Citalopram → H2O2 + Citalopram aldehyde + (CH3)2NH in the cytosol. Citalopram:oxygen oxidoreductase(deaminating)(flavin-containing) (EC 1.4.3.21, 1.4.3.4), encoded by PRDB01000002_1_4 or PRDB01000002_1_589 or PRDB01000002_1_98 or PRDB01000009_1_84.
- H2O + O2 + Demethylcitalopram → H2O2 + Methanamine + Citalopram aldehyde in the cytosol. Demethylcitalopram:oxygen oxidoreductase(deaminating)(flavin-containing) (EC 1.4.3.21, 1.4.3.4), encoded by PRDB01000002_1_4 or PRDB01000002_1_589 or PRDB01000002_1_98 or PRDB01000009_1_84.
- H2O + NAD + 3-Butyn-1-al ⇌ 2 H+ + NADH + 3-Butynoate in the cytosol. 3-Butyn-1-al:NAD+ oxidoreductase (EC 1.2.1.3), encoded by PRDB01000001_1_1227 or PRDB01000001_1_718 or PRDB01000001_1_760 or PRDB01000001_1_866 or PRDB01000001_1_880 or PRDB01000002_1_223 or PRDB01000002_1_49 or PRDB01000005_1_69 or PRDB01000006_1_224 or PRDB01000007_1_26 or PRDB01000007_1_68 or PRDB01000007_1_75 or PRDB01000008_1_181 or PRDB01000011_1_191.